One subsystem of AGORA2 Escherichia coli P0304777 7, a genome-scale metabolic model of Escherichia coli P0304777 7, version 2.01: 4 reactions and 3 genes.

- Dimethylallyl diphosphate + Isopentenyl diphosphate -> Geranyl diphosphate + Diphosphate in the cytosol. Dimethylallyltranstransferase (EC 2.5.1.1), encoded by ECP03047777_RS21740 and unknown gene and ECP03047777_RS07610 and unknown gene.
- Geranyl diphosphate + Isopentenyl diphosphate -> Farnesyl diphosphate + Diphosphate in the cytosol. Geranyltranstransferase (EC 2.5.1.10), encoded by ECP03047777_RS21740 and ECP03047777_RS07610 and unknown genes.
- Farnesyl diphosphate + Isopentenyl diphosphate -> 2-trans,6-trans,10-trans-geranylgeranyl diphosphate(3-) + Diphosphate in the cytosol. Farnesyltranstransferase (EC 2.5.1.29), encoded by ECP03047777_RS07610.
- Farnesyl diphosphate + Isopentenyl diphosphate -> Diphosphate + trans,trans,cis-Geranylgeranyl diphosphate in the cytosol. Farnesyltranstransferase (Trans, Trans, Cis-Geranylgeranyl Diphosphate-Generating) (EC 2.5.1.-), encoded by ECP03047777_RS22770.

Genes: ECP03047777_RS21740, ECP03047777_RS07610, ECP03047777_RS22770

Subsystem: Cholesterol metabolism